Cardiolipin Biosynthesis CL(11:0/i-17:0/25:0/25:0) (SMP0262874)

Organism: Mus musculus
Category: Metabolite Pathway / Metabolic

Summary
Cardiolipin (CL) is an important component of the inner mitochondrial membrane where it constitutes about 20% of the total lipid composition. It is essential for the optimal function of numerous enzymes that are involved in mitochondrial energy metabolism (Wikipedia). Cardiolipin biosynthesis occurs mainly in the mitochondria, but there also exists an alternative synthesis route for CDP-diacylglycerol that takes place in the endoplasmic reticulum. This second route may supplement this pathway. All membrane-localized enzymes are coloured dark green in the image. First, dihydroxyacetone phosphate (or glycerone phosphate) from glycolysis is used by the cytosolic enzyme glycerol-3-phosphate dehydrogenase [NAD(+)] to synthesize sn-glycerol 3-phosphate. Second, the mitochondrial outer membrane enzyme glycerol-3-phosphate acyltransferase esterifies an acyl-group to the sn-1 position of sn-glycerol 3-phosphate to form 1-acyl-sn-glycerol 3-phosphate (lysophosphatidic acid or LPA). Third, the enzyme 1-acyl-sn-glycerol-3-phosphate acyltransferase converts LPA into phosphatidic acid (PA or 1,2-diacyl-sn-glycerol 3-phosphate) by esterifying an acyl-group to the sn-2 position of the glycerol backbone. PA is then transferred to the inner mitochondrial membrane to continue cardiolipin synthesis. Fourth, magnesium-dependent phosphatidate cytidylyltransferase catalyzes the conversion of PA into CDP-diacylglycerol. Fifth, CDP-diacylglycerol--glycerol-3-phosphate 3-phosphatidyltransferase synthesizes phosphatidylglycerophosphate (PGP). Sixth, phosphatidylglycerophosphatase and protein-tyrosine phosphatase dephosphorylates PGP to form phosphatidylglycerol (PG). Last, cardiolipin synthase catalyzes the synthesis of cardiolipin by transferring a phosphatidyl group from a second CDP-diacylglycerol to PG. It requires a divalent metal cation cofactor.

References
PMID 3027100, PMID 3755721, PMID 3015943, PMID 1721057, PMID 16682971, PMID 16141072